SRR9274701.asm1 (Gibbons-Lab/2021_microbiome_course_data): Tryptophan metabolism
Organism: an organism or community that the file does not name
3 reactions and 5 genes.
The model file names no subsystems; reactions are grouped by the subsystem or pathway that their identifiers have in BiGG, VMH, KEGG or MetaCyc, so a group may be only a fragment of its pathway.

1. Aldehyde dehydrogenase (indole-3-acetaldehyde, NAD) (ALDD20x), EC 1.2.1.3
   H2O + Indole 3 acetaldehyde + NAD+ -> 2 H+ + Indole 3 acetate + NADH  (cytosol)
   Genes: k141_22_168

2. ODH2E
   2 Oxoadipate + CoA + NAD+ -> CO2 + Glutaryl-CoA mitochondria + NADH  (cytosol)

3. Tryptophan transaminase (TRPTA), EC 2.6.1.27
   2-Oxoglutarate + L-Tryptophan <-> L-Glutamate + Indolepyruvate  (cytosol)
   Genes: k141_18_30 or k141_42_15 or k141_62_74 or k141_7_25

Genes: k141_22_168, k141_18_30, k141_42_15, k141_62_74, k141_7_25